GCA_000011065.1 (dienerlab/2026_strain_course): guanine and guanosine salvage II
Organism: an organism or community that the file does not name
19 reactions and 3 genes.

1. Adenosine ribohydrolase, EC 3.2.2.1
   H2O + Adenosine → Adenine + D-Ribose  (cytosol)
   Genes: AE015928_1_2868

2. Xanthosine ribohydrolase, EC 3.2.2.1
   H2O + Xanthosine ⇌ D-Ribose + XAN  (cytosol)
   Genes: AE015928_1_2868

3. N-D-ribosylpurine ribohydrolase, EC 3.2.2.1
   H2O + Nebularine ⇌ D-Ribose + Purine  (cytosol)
   Genes: AE015928_1_2868

4. N-D-ribosylpurine ribohydrolase, EC 3.2.2.1
   H2O + Nebularine ⇌ Purine + beta-D-Ribofuranose  (cytosol)
   Genes: AE015928_1_2868

5. Adenosine ribohydrolase, EC 3.2.2.1
   H2O + Adenosine ⇌ Adenine + beta-D-Ribofuranose  (cytosol)
   Genes: AE015928_1_2868

6. AMP:diphosphate phospho-D-ribosyltransferase, EC 2.4.2.7
   PRPP + Adenine → H+ + AMP + PPi  (cytosol)
   Genes: AE015928_1_3350

7. Guanosine ribohydrolase, EC 3.2.2.1
   H2O + Guanosine ⇌ Guanine + beta-D-Ribofuranose  (cytosol)
   Genes: AE015928_1_2868

8. GMP:diphosphate 5-phospho-alpha-D-ribosyltransferase, EC 2.4.2.22
   PRPP + Guanine → H+ + PPi + GMP  (cytosol)
   Genes: AE015928_1_3350

9. Inosine ribohydrolase, EC 3.2.2.1
   H2O + Inosine ⇌ HYXN + beta-D-Ribofuranose  (cytosol)
   Genes: AE015928_1_2868

10. IMP:diphosphate phospho-D-ribosyltransferase, EC 2.4.2.8
   PRPP + HYXN → H+ + PPi + IMP  (cytosol)

11. Xanthosine ribohydrolase, EC 3.2.2.1
   H2O + Xanthosine ⇌ XAN + beta-D-Ribofuranose  (cytosol)
   Genes: AE015928_1_2868

12. XMP:pyrophosphate phosphoribosyltransferase, EC 2.4.2.22
   PRPP + XAN → H+ + PPi + XMP  (cytosol)
   Genes: AE015928_1_435

13. N-Ribosylnicotinamide ribohydrolase, EC 3.2.2.1
   H2O + N-Ribosylnicotinamide → H+ + D-Ribose + Nicotinamide  (cytosol)
   Genes: AE015928_1_2868

14. Guanosine ribohydrolase, EC 3.2.2.1
   H2O + Guanosine → D-Ribose + Guanine  (cytosol)
   Genes: AE015928_1_2868

15. Inosine ribohydrolase, EC 3.2.2.1
   H2O + Inosine → D-Ribose + HYXN  (cytosol)
   Genes: AE015928_1_2868

16. 6-thioinosine 5'-monophosphate:diphosphate phospho-D-ribosyltransferase, EC 2.4.2.8
   PRPP + Mercaptopurine ⇌ PPi + 6-Thioinosine 5'-monophosphate  (cytosol)

17. 6-methylthiopurine 5'-monophosphate ribonucleotide:diphosphate phospho-D-ribosyltransferase, EC 2.4.2.8
   PRPP + 6-Methylmercaptopurine → PPi + 6-Methylthioinosine-5'-monophosphate  (cytosol)

18. 6-thioguanosine monophosphate:diphosphate phospho-D-ribosyltransferase, EC 2.4.2.8
   PRPP + Thioguanine ⇌ PPi + 6-Thioguanosine monophosphate  (cytosol)

19. N-ribosylnicotinamide ribohydrolase, EC 3.2.2.1
   H2O + N-Ribosylnicotinamide → H+ + Nicotinamide + beta-D-Ribofuranose  (cytosol)
   Genes: AE015928_1_2868